guanosine nucleotides degradation I in an organism or community that the file does not name
Subsystem of output_orthofinder_from_ec042 (PaulineGHG/aucomana), a genome-scale metabolic model of an organism or community that the file does not name. It holds 3 reactions and 11 genes.

- GMP + H2O → guanosine + phosphate in the cytosol. 5'-nucleotidase, encoded by (UTI89_C5083) or (UTI89_C0508) or (UTI89_C4528 and UTI89_C4530 and UTI89_C4527) or (UTI89_C2573) or (UTI89_C3115).
- xanthosine + H2O → D-ribofuranose + xanthine in the cytosol. nonspecific ribonucleoside hydrolase (purine/pyrimidine ribonucleoside hydrolase), encoded by UTI89_C0032.
- xanthine + H2O + NAD+ ⇌ urate + NADH + H+ in the cytosol. xanthine dehydrogenase, encoded by (UTI89_C3253) or (UTI89_C3252) or (UTI89_C3251).